Butanoate metabolism - Burkholderia sp. PAMC 26561
KEGG pathway bum00650
Organism: Burkholderia sp. PAMC 26561 (Prokaryotes > Bacteria > Betaproteobacteria > Burkholderia)
The steps and any description are KEGG's general ones. This genome's genes are matched to them by orthology.
Class: Metabolism > Carbohydrate metabolism

Ketone body biosynthesis, acetyl-CoA => acetoacetate/3-hydroxybutyrate/acetone (module M00088, partly present)
Step 1: Acetyl-CoA <=> Acetoacetyl-CoA. 2 Acetyl-CoA <=> CoA + Acetoacetyl-CoA (R00238, EC 2.3.1.9). Catalysed by acetyl-CoA C-acetyltransferase: AXG89_06625, AXG89_14100, AXG89_14130, AXG89_14725, AXG89_18710, AXG89_24275, AXG89_28415.
Step 2: Acetoacetyl-CoA + Acetyl-CoA => (S)-3-Hydroxy-3-methylglutaryl-CoA. Reaction R01978. No gene is listed for this step.
Step 3: (S)-3-Hydroxy-3-methylglutaryl-CoA => Acetoacetate + Acetyl-CoA. (S)-3-Hydroxy-3-methylglutaryl-CoA <=> Acetyl-CoA + Acetoacetate (R01360, EC 4.1.3.4). Catalysed by hydroxymethylglutaryl-CoA lyase: AXG89_06555, AXG89_16970.
Step 4: Acetoacetate <=> (R)-3-Hydroxybutanoate. (R)-3-Hydroxybutanoate + NAD+ <=> Acetoacetate + NADH + H+ (R01361, EC 1.1.1.30). Catalysed by 3-hydroxybutyrate dehydrogenase: AXG89_19370.
Step 5: From the product of step 3: Acetoacetate => Acetone. Reaction R01366. No gene is listed for this step.

Further reactions
- Succinate semialdehyde => Succinate. Succinate semialdehyde + NAD+ + H2O <=> Succinate + NADH + H+ (R00713, EC 1.2.1.16). Catalysed by succinate-semialdehyde dehydrogenase / glutarate-semialdehyde dehydrogenase: gabD (AXG89_19500), AXG89_19920, AXG89_23480, AXG89_29205, gabD (AXG89_31145), gabD (AXG89_37580), gabD (AXG89_39495), AXG89_41065.
- Succinate semialdehyde => Succinate. Succinate semialdehyde + NADP+ + H2O <=> Succinate + NADPH + H+ (R00714, EC 1.2.1.16, 1.2.1.79). Catalysed by succinate-semialdehyde dehydrogenase / glutarate-semialdehyde dehydrogenase: gabD, AXG89_19920, AXG89_23480, AXG89_29205, AXG89_41065.
- Acetoacetate <=> Acetoacetyl-CoA. Succinyl-CoA + Acetoacetate <=> Succinate + Acetoacetyl-CoA (R00410, EC 2.8.3.5). Catalysed by 3-oxoacid CoA-transferase subunit A: AXG89_15130; 3-oxoacid CoA-transferase subunit B: AXG89_15125.
- Acetoacetate => Acetoacetyl-CoA. ATP + Acetoacetate + CoA <=> AMP + Diphosphate + Acetoacetyl-CoA (R01357, EC 6.2.1.16). Catalysed by acetoacetyl-CoA synthetase: AXG89_25340, AXG89_27345.
- Succinate <=> Fumarate. Quinone + Succinate <=> Hydroquinone + Fumarate (R02164, EC 1.3.5.1). Catalysed by succinate dehydrogenase flavoprotein subunit: AXG89_19985, AXG89_25605, AXG89_27085; succinate dehydrogenase iron-sulfur subunit: sdhB (AXG89_19990), sdhB (AXG89_25600), sdhB (AXG89_27090); succinate dehydrogenase cytochrome b subunit: AXG89_19975, AXG89_25615, AXG89_27075; succinate dehydrogenase membrane anchor subunit: AXG89_19980, AXG89_25610, AXG89_27080.
- (R)-Malate <=> Pyruvate. (R)-Malate + NAD+ <=> Pyruvate + CO2 + NADH + H+ (R00215, EC 1.1.1.83). Catalysed by tartrate dehydrogenase/decarboxylase / D-malate dehydrogenase: AXG89_18875, AXG89_38910.
- Pyruvate => (S)-2-Acetolactate. (S)-2-Acetolactate + CO2 <=> 2 Pyruvate (R00226, EC 2.2.1.6). Catalysed by acetolactate synthase I/II/III large subunit: AXG89_00380, AXG89_05485, AXG89_31235, AXG89_41270; acetolactate synthase I/III small subunit: AXG89_00375.
- Crotonoyl-CoA <=> (S)-3-Hydroxybutanoyl-CoA. (S)-3-Hydroxybutanoyl-CoA <=> Crotonoyl-CoA + H2O (R03026, EC 4.2.1.150, 4.2.1.17). Catalysed by enoyl-CoA hydratase: AXG89_03615; short-chain-enoyl-CoA hydratase: AXG89_35990.
- (S)-3-Hydroxybutanoyl-CoA <=> Acetoacetyl-CoA. (S)-3-Hydroxybutanoyl-CoA + NAD+ <=> Acetoacetyl-CoA + NADH + H+ (R01975, EC 1.1.1.35). Catalysed by 3-hydroxyacyl-CoA dehydrogenase: AXG89_07940, AXG89_13155.
- (S)-3-Hydroxybutanoyl-CoA <=> Acetoacetyl-CoA. (S)-3-Hydroxybutanoyl-CoA + NADP+ <=> Acetoacetyl-CoA + NADPH + H+ (R01976, EC 1.1.1.157). Catalysed by 3-hydroxybutyryl-CoA dehydrogenase: AXG89_00170, AXG89_19600.
- (R)-3-Hydroxybutanoyl-CoA <=> Acetoacetyl-CoA. (R)-3-Hydroxybutanoyl-CoA + NADP+ <=> Acetoacetyl-CoA + NADPH + H+ (R01977, EC 1.1.1.36). Catalysed by acetoacetyl-CoA reductase: AXG89_14125.
- (R)-3-Hydroxybutanoyl-CoA <=> Poly-beta-hydroxybutyrate. n (R)-3-Hydroxybutanoyl-CoA <=> Poly-beta-hydroxybutyrate + n CoA (R04254, EC 2.3.1.304). Catalysed by poly[(R)-3-hydroxyalkanoate] polymerase subunit PhaC: AXG89_14135.
- Poly-beta-hydroxybutyrate <=> (R)-3-((R)-3-Hydroxybutanoyloxy)butanoate. Poly-beta-hydroxybutyrate + H2O <=> Poly[(R)-3-hydroxybutanoate]x + (R)-3-((R)-3-Hydroxybutanoyloxy)butanoate (R05118, EC 3.1.1.75). Catalysed by poly(3-hydroxybutyrate) depolymerase: AXG89_10810.
- (R)-3-((R)-3-Hydroxybutanoyloxy)butanoate <=> (R)-3-Hydroxybutanoate. (R)-3-((R)-3-Hydroxybutanoyloxy)butanoate + H2O <=> 2 (R)-3-Hydroxybutanoate (R00048, EC 3.1.1.22). Catalysed by hydroxybutyrate-dimer hydrolase: AXG89_02600.
- 4-Hydroxybutanoic acid <=> Succinate semialdehyde. 4-Hydroxybutanoic acid + NAD+ <=> Succinate semialdehyde + NADH + H+ (R01644, EC 1.1.1.61). Catalysed by 4-hydroxybutyrate dehydrogenase: AXG89_00640, AXG89_13410.
- Maleic acid <=> Fumarate (R01087, EC 5.2.1.1). Catalysed by maleate isomerase: AXG89_24135, AXG89_28555, AXG89_32460, AXG89_36975.

Compounds on the reference map, across all species
Pyruvate; Acetyl-CoA; L-Glutamate; 2-Oxoglutarate; Succinate; Succinyl-CoA; Fumarate; Methanol; Butanoyl-CoA; Acetoacetate; Acetone; Succinate semialdehyde; Butanoic acid; Acetoacetyl-CoA; 4-Aminobutanoate; (S)-3-Hydroxy-3-methylglutaryl-CoA; (R)-Malate; Diacetyl; (R)-Acetoin; Crotonoyl-CoA; 4-Hydroxybutanoic acid; (R)-3-Hydroxybutanoate; (S)-3-Hydroxybutanoyl-CoA; Maleic acid; Butanal; (S)-Acetoin; Propan-2-ol; Vinylacetyl-CoA; Glutaconyl-1-CoA; Butanoylphosphate; 2-Hydroxyglutarate; (R,R)-Butane-2,3-diol; (S,S)-Butane-2,3-diol; 2-Hydroxyglutaryl-CoA; (R)-3-Hydroxybutanoyl-CoA; (R)-3-((R)-3-Hydroxybutanoyloxy)butanoate; (S)-2-Acetolactate; 1-Butanol; Poly-beta-hydroxybutyrate; 3-Butynoate; 3-Butyn-1-al; 3-Butyn-1-ol; 4-Hydroxybutyryl-CoA; Methyl acetate; meso-2,3-Butanediol; Propane; Butane

Related pathways
- Glycolysis / Gluconeogenesis; Citrate cycle (TCA cycle); Alanine, aspartate and glutamate metabolism; Arginine and proline metabolism; Pyruvate metabolism; Vitamin B6 metabolism
